One subsystem of model_modified (SysBioChalmers/EnzymeConstrained_humanModels), a genome-scale metabolic model of Homo sapiens: 8 reactions and 12 genes.

1. HMR_0801, EC 2.4.1.228
   LacCer pool + UDP-galactose → globotriaosylceramide + H+ + UDP  (cytosol)
   Genes: A4GALT

2. Alpha-Galactosidase, EC 3.2.1.22
   globotriaosylceramide + H2O → galactose + LacCer pool  (cytosol)
   Genes: GLA

3. Beta-N-Acetylhexosaminidase, EC 3.2.1.52
   globoside + H2O → globotriaosylceramide + N-acetylgalactosamine  (cytosol)
   Genes: HEXB or HEXD or HEXA

4. HMR 0809, EC 2.4.1.-
   globoside + UDP-galactose → galactosylgloboside + H+ + UDP  (cytosol)
   Genes: B3GALT5

5. Beta-Galactoside Alpha-2, 3-Sialyltransferase, EC 2.4.99.4
   CMP-N-acetylneuraminate + galactosylgloboside → CMP + monosialylgalactosylgloboside  (cytosol)
   Genes: ST3GAL1 or ST3GAL4 or ST3GAL2

6. Alpha-N-Acetylneuraminate Alpha-2, 8-Sialyltransferase, EC 2.4.99.8
   monosialylgalactosylgloboside + UDP-N-acetyl-D-galactosamine → UDP + V3(NeuAc)2-Gb5Cer  (cytosol)
   Genes: ST8SIA1

7. Globoside Alpha-N-Acetylgalactosaminyltransferase, EC 2.4.1.88
   globoside + UDP-N-acetyl-D-galactosamine → H+ + IV3GalNAca-Gb4Cer + UDP  (cytosol)
   Genes: GBGT1

8. Alpha-N-Acetylgalactosaminidase, EC 3.2.1.49
   H2O + IV3GalNAca-Gb4Cer → globoside + N-acetylgalactosamine  (cytosol)
   Genes: NAGA

Genes: A4GALT, GLA, HEXB, HEXD, HEXA, B3GALT5, GBGT1, NAGA, ST3GAL1, ST3GAL4, ST3GAL2, ST8SIA1

Subsystem: Glycosphingolipid biosynthesis-globo series